One subsystem of SRR9220737.asm1 (Gibbons-Lab/2021_microbiome_course_data), a genome-scale metabolic model of an organism or community that the file does not name: 44 reactions and 25 genes.
The model file names no subsystems; reactions are grouped by the subsystem or pathway that their identifiers have in BiGG, VMH, KEGG or MetaCyc, so a group may be only a fragment of its pathway.

- (R)-Propane-1,2-diol [cytosol] <-> (R)-Propane-1,2-diol [extracellular space]. Assumed Passive Diffusion into Extracellular Space, no gene assigned.
- L Arabinitol [extracellular space] <-> L Arabinitol [cytosol]. L arabinitol transport via passive diffusion, no gene assigned.
- 4-Aminobutanoate [extracellular space] + H+ [extracellular space] -> 4-Aminobutanoate [cytosol] + H+ [cytosol]. 4 aminobutyrate reversible transport in via proton symport, encoded by k141_17_88.
- Acetaldehyde [extracellular space] <-> Acetaldehyde [cytosol]. Acetaldehyde reversible transport, spontaneous (no gene).
- N-Acetyl-D-mannosamine [extracellular space] + Phosphoenolpyruvate [cytosol] -> N-Acetyl-D-mannosamine 6-phosphate [cytosol] + Pyruvate [cytosol]. N-acetyl-D-mannosamine transport via PTS, encoded by k141_22_227.
- N-Acetylneuraminate [extracellular space] + H+ [extracellular space] -> N-Acetylneuraminate [cytosol] + H+ [cytosol]. N-acetylneuraminate proton symport, encoded by k141_22_215.
- 2-Oxoglutarate [extracellular space] + H+ [extracellular space] -> 2-Oxoglutarate [cytosol] + H+ [cytosol]. 2 oxoglutarate reversible transport via symport, encoded by k141_22_376 or k141_33_118.
- L-Alanine [extracellular space] + H+ [extracellular space] -> L-Alanine [cytosol] + H+ [cytosol]. L alanine reversible transport via proton symport, encoded by k141_22_126.
- L-Alanine [extracellular space] + Sodium [extracellular space] -> L-Alanine [cytosol] + Sodium [cytosol]. Alanine-Sodium symporter, encoded by k141_22_126 or k141_33_22.
- L-Arginine [extracellular space] + H+ [extracellular space] -> L-Arginine [cytosol] + H+ [cytosol]. L arganine reversible transport via proton symport, encoded by k141_17_88 or k141_33_22.
- L-Arginine [extracellular space] <-> L-Arginine [cytosol]. ARGtiDF, encoded by k141_22_355 or k141_33_22.
- CO2 [extracellular space] <-> CO2 [cytosol]. CO2 transporter via diffusion, spontaneous (no gene).
- ATP [cytosol] + Deoxyribose [extracellular space] + H2O [cytosol] -> ADP [cytosol] + Deoxyribose [cytosol] + H+ [cytosol] + Phosphate [cytosol]. Deoxyribose transport via ABC system, encoded by k141_25_32.
- Ethanolamine [extracellular space] <-> Ethanolamine [cytosol]. Ethanolamine transport via diffusion  extracellular, no gene assigned.
- Fe2+ [extracellular space] -> Fe2+ [cytosol]. Iron  II  transport, encoded by k141_33_374.
- Glycolaldehyde [extracellular space] <-> Glycolaldehyde [cytosol]. Glycoaldehydye reversible transport, no gene assigned.
- D-Glyceraldehyde [extracellular space] <-> D-Glyceraldehyde [cytosol]. Glyceraldehyde facilitated diffusion, encoded by k141_17_37.
- Glycolate [extracellular space] <-> Glycolate [cytosol]. Glycolate transport via diffusion, no gene assigned.
- Glycerol [cytosol] <-> Glycerol [extracellular space]. Glycerol transport via channel, encoded by k141_17_37.
- Glycine [extracellular space] + H+ [extracellular space] -> Glycine [cytosol] + H+ [cytosol]. Glycine reversible transport via proton symport, encoded by k141_22_118 or k141_22_126.
- Guanine [extracellular space] + H+ [extracellular space] -> Guanine [cytosol] + H+ [cytosol]. Guanine reversible transport via proton symport, encoded by k141_22_341.
- H2O [extracellular space] <-> H2O [cytosol]. H2O transport via diffusion, encoded by k141_17_37 (can also be spontaneous).
- H+ [extracellular space] + Hypoxanthine [extracellular space] -> H+ [cytosol] + Hypoxanthine [cytosol]. Hypoxanthine reversible transport via proton symport, encoded by k141_22_341.
- H+ [extracellular space] + Potassium [extracellular space] -> H+ [cytosol] + Potassium [cytosol]. Potassium reversible transport  via proton symport, encoded by k141_33_508 or k141_33_509.
- H+ [extracellular space] + L-Lysine [extracellular space] -> H+ [cytosol] + L-Lysine [cytosol]. L lysine reversible transport via proton symport, encoded by k141_17_88.
- L-Lysine [extracellular space] <-> L-Lysine [cytosol]. LYStiDF, encoded by k141_17_88 or k141_22_355 or k141_33_22.
- ATP [cytosol] + H2O [cytosol] + Maltotetraose [extracellular space] -> ADP [cytosol] + H+ [cytosol] + Maltotetraose [cytosol] + Phosphate [cytosol]. Maltotetraose transport via ABC system (EC 3.6.3), encoded by k141_13_16 and k141_13_17.
- H+ [extracellular space] + Maltose [extracellular space] -> H+ [cytosol] + Maltose [cytosol]. Maltose transport in via proton symport, encoded by k141_22_215.
- H+ [extracellular space] + D-Mannose [extracellular space] -> H+ [cytosol] + D-Mannose [cytosol]. D mannose transport in via proton symport, encoded by k141_22_215.
- H+ [extracellular space] + Sodium [cytosol] -> H+ [cytosol] + Sodium [extracellular space]. Sodium proton antiporter  HNA is 11, encoded by k141_11_7 or k141_22_120 or k141_33_137.
- Nicotinamide [extracellular space] <-> Nicotinamide [cytosol]. Nicotinamide acid uptake, no gene assigned.
- Ammonium [extracellular space] <-> Ammonium [cytosol]. Ammonia reversible transport, encoded by k141_22_166.
- Octadecenoate (n-C18:1) [extracellular space] <-> Octadecenoate (n-C18:1) [cytosol]. Octadecenoate  n C181  transport in via uniport, no gene assigned.
- Protoheme [extracellular space] <-> Protoheme [cytosol]. Heme transport, no gene assigned.
- H+ [extracellular space] + L-Proline [extracellular space] -> H+ [cytosol] + L-Proline [cytosol]. L proline reversible transport via proton symport, encoded by k141_22_118 or k141_22_50 or k141_33_118.
- Sodium [extracellular space] + L-Proline [extracellular space] -> Sodium [cytosol] + L-Proline [cytosol]. Na+/Proline-L symporter, encoded by k141_22_50.
- H+ [extracellular space] + Pyruvate [extracellular space] -> H+ [cytosol] + Pyruvate [cytosol]. Pyruvate transport in via proton symport, encoded by k141_30_131.
- H+ [extracellular space] + Spermidine [cytosol] -> H+ [cytosol] + Spermidine [extracellular space]. Spermidine transport in via proton antiport, no gene assigned.
- H+ [extracellular space] + Sucrose [extracellular space] -> H+ [cytosol] + Sucrose [cytosol]. Sucrose transport in via proton symport, encoded by k141_22_215.
- Uracil [extracellular space] <-> Uracil [cytosol]. Uracil transport via facilated diffusion, encoded by k141_33_169.
- Urea [extracellular space] <-> Urea [cytosol]. Urea transport via facilitate diffusion, encoded by k141_17_37.
- Ornithine [extracellular space] <-> Ornithine [cytosol]. Ornithine transport via diffusion, encoded by k141_22_355 or k141_33_22.
- Ornithine [cytosol] + Putrescine [extracellular space] <-> Ornithine [extracellular space] + Putrescine [cytosol]. Putrescine/ornithine antiporter, encoded by k141_22_435.
- H+ [extracellular space] + Ornithine [extracellular space] -> H+ [cytosol] + Ornithine [cytosol]. Orntithine reversible transport in via proton symport, encoded by k141_17_88.

Subsystem: Transport, extracellular